Cola_base (Unsaif/metabolic_modelling_advancements): Citric Acid Cycle
Organism: an organism or community that the file does not name
11 reactions and 14 genes.
The model file names no subsystems; reactions are grouped by the subsystem or pathway that their identifiers have in BiGG, VMH, KEGG or MetaCyc, so a group may be only a fragment of its pathway.

1. Oxoglutarate dehydrogenase (dihydrolipoamide S-succinyltransferase) (AKGDb), EC 2.3.1.61
   CoA + S Succinyldihydrolipoamide → Succinyl-CoA + Dihydrolipoamide  (cytosol)
   Genes: WP_015264613.1

2. Succinyl-CoA synthetase (ADP-forming) (SUCOAS), EC 6.2.1.5
   ATP + CoA + Succinate ⇌ ADP + Phosphate + Succinyl-CoA  (cytosol)
   Genes: WP_015263887.1 and WP_015266698.1

3. Fumarase (FUM), EC 4.2.1.2
   Fumarate + H2O ⇌ L-Malate  (cytosol)
   Genes: WP_015265164.1

4. Malate dehydrogenase (MDH), EC 1.1.1.37
   L-Malate + NAD+ ⇌ H+ + NADH + Oxaloacetate  (cytosol)
   Genes: WP_015264027.1 or WP_015265888.1

5. Citrate synthase (CS), EC 2.3.3.3
   Acetyl-CoA + H2O + Oxaloacetate → Citrate + CoA + H+  (cytosol)
   Genes: WP_015266847.1

6. Aconitase (ACONT), EC 4.2.1.3
   Citrate ⇌ Isocitrate  (cytosol)
   Genes: WP_015266333.1 or WP_015267783.1

7. Aconitase (half-reaction B, Isocitrate hydro-lyase) (ACONTb), EC 4.2.1.3
   Cis-Aconitate + H2O ⇌ Isocitrate  (cytosol)
   Genes: WP_015267783.1

8. Isocitrate dehydrogenase (NADP) (ICDHyr), EC 1.1.1.42
   Isocitrate + NADP+ ⇌ 2-Oxoglutarate + CO2 + NADPH  (cytosol)
   Genes: WP_041738463.1

9. 2-Oxogluterate dehydrogenase (AKGDH), EC 2.3.1.61
   2-Oxoglutarate + CoA + NAD+ → CO2 + NADH + Succinyl-CoA  (cytosol)
   Genes: (WP_015264565.1 and WP_015264613.1 and WP_015264614.1) or (WP_015264613.1 and WP_015264614.1 and WP_041738296.1)

10. 2 oxoglutarate decarboxylase (OXGDC), EC 4.1.1.71
   2-Oxoglutarate + H+ → CO2 + Succinic semialdehyde  (cytosol)
   Genes: WP_015266148.1

11. Aconitase (half-reaction A, Citrate hydro-lyase) (ACONTa), EC 4.2.1.3
   Citrate ⇌ Cis-Aconitate + H2O  (cytosol)
   Genes: WP_015267783.1